Degradation of aromatic compounds - Crotalus tigris (Tiger rattlesnake)
KEGG pathway ctig01220
Organism: Crotalus tigris (Tiger rattlesnake) (Eukaryotes > Animals > Reptiles > Squamata)
Projected from a reference pathway through KEGG orthologs, so not all of it need apply to this organism.
Class: Pathway map

[Reactions]
- 6-Hydroxyhexanoic acid => Adipate semialdehyde. 6-Hydroxyhexanoic acid + NADP+ <=> Adipate semialdehyde + NADPH + H+ (R05231, EC 1.1.1.2). Catalysed by alcohol dehydrogenase (NADP+): AKR1A1 (120310790).
- 1-Hydroxymethylnaphthalene => 1-Naphthaldehyde. 1-Hydroxymethylnaphthalene + NAD+ <=> 1-Naphthaldehyde + NADH + H+ (R06917, EC 1.1.1.1). Catalysed by S-(hydroxymethyl)glutathione dehydrogenase / alcohol dehydrogenase: 120316102.
- (2-Naphthyl)methanol => 2-Naphthaldehyde. (2-Naphthyl)methanol + NAD+ <=> 2-Naphthaldehyde + NADH + H+ (R06927, EC 1.1.1.1). Catalysed by S-(hydroxymethyl)glutathione dehydrogenase / alcohol dehydrogenase: 120316102.
